Monobactam biosynthesis - Marinobacter sp. BSs20148
KEGG pathway mbs00261
Organism: Marinobacter sp. BSs20148 (Prokaryotes > Bacteria > other Gammaproteobacteria > Marinobacter)
Genes are placed on KEGG's reference pathway by orthology. The organism may not use every step.
Class: Metabolism > Biosynthesis of other secondary metabolites

[Reactions]
  L-Aspartate => 4-Phospho-L-aspartate. ATP + L-Aspartate <=> ADP + 4-Phospho-L-aspartate (R00480, EC 2.7.2.4). Catalysed by aspartate kinase: lysC (MRBBS_1484), MRBBS_0174.
  Sulfate => Adenylyl sulfate. ATP + Sulfate <=> Diphosphate + Adenylyl sulfate (R00529, EC 2.7.7.4). Catalysed by sulfate adenylyltransferase subunit 1: cysN (MRBBS_2184), cysNC (MRBBS_1473); sulfate adenylyltransferase subunit 2: cysD1 (MRBBS_2183), cysD1 (MRBBS_1472).
  Pyruvate + L-Aspartate 4-semialdehyde => (2S,4S)-4-Hydroxy-2,3,4,5-tetrahydrodipicolinate. L-Aspartate 4-semialdehyde + Pyruvate <=> (2S,4S)-4-Hydroxy-2,3,4,5-tetrahydrodipicolinate + H2O (R10147, EC 4.3.3.7). Catalysed by 4-hydroxy-tetrahydrodipicolinate synthase: dapA (MRBBS_2301), dapA (MRBBS_3766).
  (2S,4S)-4-Hydroxy-2,3,4,5-tetrahydrodipicolinate => 2,3,4,5-Tetrahydrodipicolinate. 2,3,4,5-Tetrahydrodipicolinate + NAD+ + H2O <=> (2S,4S)-4-Hydroxy-2,3,4,5-tetrahydrodipicolinate + NADH + H+ (R04198, EC 1.17.1.8). Catalysed by 4-hydroxy-tetrahydrodipicolinate reductase: dapB (MRBBS_3350).
  (2S,4S)-4-Hydroxy-2,3,4,5-tetrahydrodipicolinate => 2,3,4,5-Tetrahydrodipicolinate. 2,3,4,5-Tetrahydrodipicolinate + NADP+ + H2O <=> (2S,4S)-4-Hydroxy-2,3,4,5-tetrahydrodipicolinate + NADPH + H+ (R04199, EC 1.17.1.8). Catalysed by 4-hydroxy-tetrahydrodipicolinate reductase: dapB.

[Other genes on the map]
  asd (MRBBS_2130): Aspartate-semialdehyde dehydrogenase [K00133; EC 1.2.1.11]
